Pentose and glucuronate interconversions in Saccharomyces cerevisiae S288C
Subsystem of Model Exported from COBRA Toolbox (hongzhonglu/yeast_GEM_multi_omics_analysis), a genome-scale metabolic model of Saccharomyces cerevisiae S288C. It holds 5 reactions and 1 gene.

1. arabinose reductase
   H+ + L-arabinose + NADPH => L-arabinitol + NADP(+)  (cytoplasm)
   Genes: GRE3 [YHR104W]

2. L-arabinitol:NAD+ 4-oxidoreductase (L-xylulose-forming)
   L-arabinitol + NAD => H+ + NADH + L-xylulose  (cytoplasm)

3. Xylitol:NADP+ 4-oxidoreductase (L-xylulose-forming)
   H+ + NADPH + L-xylulose <=> NADP(+) + xylitol  (cytoplasm)

4. xylose reductase
   D-xylose + H+ + NADPH => NADP(+) + xylitol  (cytoplasm)
   Genes: GRE3 [YHR104W]

5. D-arabinitol:NAT 4-oxidoreductase
   NAD + D-arabinitol => D-xylulose + H+ + NADH  (cytoplasm)